Bifidobacterium shunt in an organism or community that the file does not name
Subsystem of B_wexlerae (DriesClose/Validation-PaRMMoSaHN), a genome-scale metabolic model of an organism or community that the file does not name. It holds 25 reactions and 12 genes.

reaction | equation | compartment | EC | gene rule | PMID
ATP:D-glucose 6-phosphotransferase | D-Glucose + ATP → H+ + ADP + D-glucose-6-phosphate | cytosol | 2.7.1.1, 2.7.1.2 | KMAKEL_04470 | -
D-glucose-6-phosphate aldose-ketose-isomerase | D-glucose-6-phosphate ⇌ D-fructose-6-phosphate | cytosol | 5.3.1.9 | KMAKEL_10555 | -
sedoheptulose-7-phosphate:D-glyceraldehyde-3-phosphate glyceronetransferase | Glyceraldehyde3-phosphate + Sedoheptulose7-phosphate ⇌ D-fructose-6-phosphate + D-Erythrose4-phosphate | cytosol | 2.2.1.2 | KMAKEL_06340 | -
beta-D-Glucose 6-phosphate ketol-isomerase | beta-D-Glucose 6-phosphate ⇌ D-fructose-6-phosphate | cytosol | 5.3.1.9 | KMAKEL_10555 | -
alpha-D-Glucose 6-phosphate ketol-isomerase | D-glucose-6-phosphate ⇌ beta-D-Glucose 6-phosphate | cytosol | 5.3.1.9 | KMAKEL_10555 | -
ATP:acetate phosphotransferase | ATP + Acetate ⇌ ADP + Acetylphosphate | cytosol | 2.7.2.1 | KMAKEL_00475 | -
2-phospho-D-glycerate hydro-lyase (phosphoenolpyruvate-forming) | 2-Phospho-D-glycerate ⇌ H2O + Phosphoenolpyruvate | cytosol | 4.2.1.11 | KMAKEL_01770 or KMAKEL_20325 | -
ATP:pyruvate 2-O-phosphotransferase | H+ + ADP + Phosphoenolpyruvate → Pyruvate + ATP | cytosol | 2.7.1.40 | KMAKEL_13510 | -
(S)-Lactate:NAD+ oxidoreductase | NAD + L-Lactate ⇌ H+ + Pyruvate + NADH | cytosol | 1.1.1.27 | KMAKEL_20560 | -
GTP:pyruvate 2-O-phosphotransferase | H+ + Phosphoenolpyruvate + GDP → Pyruvate + GTP | cytosol | 2.7.1.40 | KMAKEL_13510 | -
CTP:pyruvate 2-O-phosphotransferase | H+ + Phosphoenolpyruvate + CDP → Pyruvate + CTP | cytosol | 2.7.1.40 | KMAKEL_13510 | -
UTP:pyruvate 2-O-phosphotransferase | H+ + UDP + Phosphoenolpyruvate → Pyruvate + UTP | cytosol | 2.7.1.40 | KMAKEL_13510 | -
ITP:pyruvate 2-O-phosphotransferase | H+ + Phosphoenolpyruvate + IDP → Pyruvate + ITP | cytosol | 2.7.1.40 | KMAKEL_13510 | -
dATP:pyruvate 2-O-phosphotransferase | H+ + Phosphoenolpyruvate + dADP → Pyruvate + dATP | cytosol | 2.7.1.40 | KMAKEL_13510 | -
dGTP:pyruvate 2-O-phosphotransferase | H+ + Phosphoenolpyruvate + dGDP → Pyruvate + dGTP | cytosol | 2.7.1.40 | KMAKEL_13510 | -
NTP:pyruvate O2-phosphotransferase | H+ + Phosphoenolpyruvate + NDP → Pyruvate + NTP | cytosol | 2.7.1.40 | KMAKEL_13510 | -
D-Glyceraldehyde-3-phosphate:NAD+ oxidoreductase(phosphorylating) | Phosphate + NAD + Glyceraldehyde3-phosphate ⇌ H+ + NADH + 1,3-Bisphospho-D-glycerate | cytosol | 1.2.1.12 | KMAKEL_15705 | -
ATP:3-phospho-D-glycerate 1-phosphotransferase | ATP + 3-Phosphoglycerate ⇌ ADP + 1,3-Bisphospho-D-glycerate | cytosol | 2.7.2.3 | KMAKEL_15710 | -
2-Phospho-D-glycerate 2,3-phosphomutase | 2-Phospho-D-glycerate ⇌ 3-Phosphoglycerate | cytosol | 5.4.2.12 | KMAKEL_15750 | -
D-Ribulose-5-phosphate 3-epimerase | D-Ribulose5-phosphate ⇌ D-Xylulose5-phosphate | cytosol | 5.1.3.1 | KMAKEL_12820 | -
ATP:beta-D-glucose 6-phosphotransferase | beta-D-Glucose + ATP → H+ + ADP + beta-D-Glucose 6-phosphate | cytosol | 2.7.1.1, 2.7.1.2 | KMAKEL_04470 | -
3-Mercaptolactate:NAD+ oxidoreductase | NAD + 3-Mercaptolactate ⇌ H+ + NADH + Mercaptopyruvate | cytosol | 1.1.1.27 | KMAKEL_20560 | -
3-Phospho-D-erythronate hydro-lyase | 3-Phospho-D-erythronate ⇌ H2O + Phosphoenol-4-deoxy-3-tetrulosonate | cytosol | 4.2.1.11 | KMAKEL_01770 or KMAKEL_20325 | -
ATP:alpha-D-glucose 6-phosphotransferase | ATP + ALPHA-D-GLUCOSE → H+ + ADP + 6-O-phosphonato-alpha-D-glucopyranose | cytosol | 2.7.1.1, 2.7.1.2 | KMAKEL_04470 | -
alpha-D-Glucose 6-phosphate ketol-isomerase | 6-O-phosphonato-alpha-D-glucopyranose ⇌ 6-O-phosphonato-beta-D-fructofuranose | cytosol | 5.3.1.9 | KMAKEL_10555 | -

Genes: KMAKEL_13510, KMAKEL_04470, KMAKEL_00475, KMAKEL_01770, KMAKEL_20325, KMAKEL_20560, KMAKEL_10555, KMAKEL_15705, KMAKEL_15710, KMAKEL_15750, KMAKEL_12820, KMAKEL_06340